One subsystem of Streptomyces coelicolor A3(2) (ModelSEED/ProjectNotebooks), a genome-scale metabolic model of Streptomyces coelicolor A3(2): 13 reactions and 10 genes.
The model file names no subsystems; reactions are grouped by the subsystem or pathway that their identifiers have in BiGG, VMH, KEGG or MetaCyc, so a group may be only a fragment of its pathway.

reaction | equation | compartment | EC | gene rule | PMID
GTP 7,8-8,9-dihydrolase | H2O + GTP => Formamidopyrimidine nucleoside triphosphate | cytosol | 3.5.4.16 | peg_3363 | -
Formamidopyrimidine nucleoside triphosphate 7,8-8,9-dihydrolase | H2O + Formamidopyrimidine nucleoside triphosphate <=> 2,5-Diaminopyrimidine nucleoside triphosphate + H+ + Formate | cytosol | 3.5.4.16 | peg_3363 | -
GTP 7,8-8,9-dihydrolase | 2,5-Diaminopyrimidine nucleoside triphosphate <=> 2,5-Diamino-6-(5'-triphosphoryl-3',4'-trihydroxy-2'-oxopentyl)- amino-4-oxopyrimidine | cytosol | 3.5.4.16 | peg_3363 | -
2-Amino-4-hydroxy-6-(erythro-1,2,3-trihydroxypropyl) | 2,5-Diamino-6-(5'-triphosphoryl-3',4'-trihydroxy-2'-oxopentyl)- amino-4-oxopyrimidine => H2O + 7,8-Dihydroneopterin 3'-triphosphate | cytosol | 3.5.4.16 | peg_3363 | -
2-Amino-4-hydroxy-6-(erythro-1,2,3-trihydroxypropyl) | 3 H2O + 7,8-Dihydroneopterin 3'-triphosphate => Dihydroneopterin + 3 H+ + 3 Phosphate | cytosol | 3.1.3.1 | peg_300 | -
2-Amino-4-hydroxy-6-(D-erythro-1,2,3-trihydroxypropyl)-7,8- | Dihydroneopterin <=> Glycolaldehyde + 6-hydroxymethyl dihydropterin | cytosol | 4.1.2.25 | peg_3360 | -
ATP:2-amino-4-hydroxy-6-hydroxymethyl-7,8-dihydropteridine | 6-hydroxymethyl dihydropterin + ATP <=> 2-Amino-4-hydroxy-6-hydroxymethyl-7-8-dihydropteridinediphosphate + AMP | cytosol | 2.7.6.3 | peg_3361 | -
2-Amino-4-hydroxy-6-hydroxymethyl-7,8-dihydropteridine- | 2-Amino-4-hydroxy-6-hydroxymethyl-7-8-dihydropteridinediphosphate + ABEE => PPi + Dihydropteroate | cytosol | 2.5.1.15 | peg_3358 | -
7,8-dihydropteroate:L-glutamate ligase (ADP-forming) | Dihydropteroate + L-Glutamate + ATP => ADP + H+ + Phosphate + Dihydrofolate | cytosol | 6.3.2.12, 6.3.2.17 | peg_2579 | -
2-Amino-4-hydroxy-6-hydroxymethyl-7,8-dihydropteridine:4- | ABEE + 6-hydroxymethyl dihydropterin <=> H2O + Dihydropteroate | cytosol | 2.5.1.15 | peg_3358 | -
chorismate:L-glutamine aminotransferase | L-Glutamine + Chorismate <=> L-Glutamate + ADC | cytosol | 2.6.1.85 | peg_3808 or peg_1514 or peg_3173 | -
Tetrahydrofolate:L-glutamate gamma-ligase (ADP-forming) | L-Glutamate + ATP + Tetrahydrofolate => ADP + H+ + Phosphate + THF-L-glutamate | cytosol | 6.3.2.17 | peg_2579 | -
4-amino-4-deoxychorismate pyruvate-lyase | ADC => ABEE + H+ + Pyruvate | cytosol | 4.1.3.38 | peg_1513 | -

Subsystem: Folate biosynthesis